Fatty Acid Biosynthesis FASII in Porphyromonas gingivalis W83
Subsystem of Porphyromonas_gingivalis_W83_SEED_model (yw595/SEED), a genome-scale metabolic model of Porphyromonas gingivalis W83. It holds 23 reactions and 5 genes.

- NADP + (R)-3-Hydroxydecanoyl-[acyl-carrier protein] <=> NADPH + H+ + 3-oxodecanoyl-acp in the cytosol. (3R)-3-Hydroxydecanoyl-[acyl-carrier-protein]:NADP+ oxidoreductase (EC 1.1.1.100), encoded by peg.1066.
- (R)-3-Hydroxydecanoyl-[acyl-carrier protein] <=> H2O + (2E)-Decenoyl-[acp] in the cytosol. (3R)-3-Hydroxybutanoyl-[acyl-carrier-protein] hydro-lyase (EC 2.3.1.85), encoded by peg.62.
- D-3-Hydroxyhexanoyl-[acp] <=> H2O + (2E)-Hexenoyl-[acp] in the cytosol. (3R)-3-Hydroxybutanoyl-[acyl-carrier-protein] hydro-lyase (EC 2.3.1.85), encoded by peg.62.
- R-3-hydroxypalmitoyl-acyl-carrierprotein- <=> H2O + (2E)-Hexadecenoyl-[acp] in the cytosol. (3R)-3-Hydroxypalmitoyl-[acyl-carrier-protein] hydro-lyase (EC 2.3.1.85), encoded by peg.62.
- (R)-3-Hydroxybutanoyl-[acyl-carrier protein] <=> H2O + But-2-enoyl-[acyl-carrier protein] in the cytosol. (3R)-3-Hydroxybutanoyl-[acyl-carrier-protein] hydro-lyase (EC 4.2.1.58), encoded by peg.62.
- NADP + (R)-3-Hydroxyoctanoyl-[acyl-carrier protein] <=> NADPH + H+ + 3-oxooctanoyl-acp in the cytosol. (3R)-3-Hydroxyoctanoyl-[acyl-carrier-protein]:NADP+ oxidoreductase (EC 1.1.1.100), encoded by peg.1066.
- NADP + D-3-Hydroxydodecanoyl-[acp] <=> NADPH + H+ + 3-oxododecanoyl-acp in the cytosol. (3R)-3-Hydroxydodecanoyl-[acyl-carrier-protein]:NADP+ oxidoreductase (EC 1.1.1.100), encoded by peg.1066.
- HMA <=> H2O + (2E)-Tetradecenoyl-[acp] in the cytosol. (3R)-3-Hydroxypalmitoyl-[acyl-carrier-protein] hydro-lyase (EC 2.3.1.85), encoded by peg.62.
- (R)-3-Hydroxyoctanoyl-[acyl-carrier protein] <=> H2O + (2E)-Octenoyl-[acp] in the cytosol. (3R)-3-Hydroxybutanoyl-[acyl-carrier-protein] hydro-lyase (EC 2.3.1.85), encoded by peg.62.
- NADP + HMA <=> NADPH + H+ + 3-oxotetradecanoyl-acp in the cytosol. (3R)-3-Hydroxytetradecanoyl-[acyl-carrier-protein]:NADP+ (EC 1.1.1.100), encoded by peg.1066.
- NADP + D-3-Hydroxyhexanoyl-[acp] <=> NADPH + H+ + 3-Oxohexanoyl-[acp] in the cytosol. (3R)-3-Hydroxyhexanoyl-[acyl-carrier-protein]:NADP+ oxidoreductase (EC 1.1.1.100), encoded by peg.1066.
- D-3-Hydroxydodecanoyl-[acp] <=> H2O + (2E)-Dodecenoyl-[acp] in the cytosol. (3R)-3-Hydroxybutanoyl-[acyl-carrier-protein] hydro-lyase (EC 2.3.1.85), encoded by peg.62.
- NADP + R-3-hydroxypalmitoyl-acyl-carrierprotein- <=> NADPH + H+ + 3-oxohexadecanoyl-acp in the cytosol. (3R)-3-Hydroxypalmitoyl-[acyl-carrier-protein]:NADP+ oxidoreductase (EC 1.1.1.100), encoded by peg.1066.
- NADP + (R)-3-Hydroxybutanoyl-[acyl-carrier protein] <=> NADPH + H+ + Acetoacetyl-ACP in the cytosol. (3R)-3-Hydroxybutanoyl-[acyl-carrier protein]:NADP+ oxidoreductase (EC 1.1.1.100), encoded by peg.1066.
- H+ + Malonyl-acyl-carrierprotein- + Acetyl-ACP => CO2 + Acetoacetyl-ACP + ACP in the cytosol. Acyl-[acyl-carrier-protein]:malonyl-[acyl-carrier-protein] (EC 2.3.1.41), encoded by peg.1507 and peg.1836.
- Acetyl-CoA + ACP <=> CoA + Acetyl-ACP in the cytosol. acetyl-CoA:[acyl-carrier-protein] S-acetyltransferase (EC 2.3.1.180), encoded by peg.1507 and peg.1836.
- Malonyl-CoA + ACP <=> CoA + Malonyl-acyl-carrierprotein- in the cytosol. malonyl-ACP:[acyl-carrier-protein] transferase (EC 2.3.1.39), encoded by peg.121.
- H+ + Decanoyl-ACP + Malonyl-acyl-carrierprotein- => CO2 + 3-oxododecanoyl-acp + ACP in the cytosol. Decanoyl-[acyl-carrier protein]:malonyl-[acyl-carrier-protein] (EC 2.3.1.41), encoded by peg.1507 and peg.1836.
- H+ + Butyryl-ACP + Malonyl-acyl-carrierprotein- => CO2 + 3-Oxohexanoyl-[acp] + ACP in the cytosol. butyryl-[acyl-carrier protein]:malonyl-[acyl-carrier-protein] (EC 2.3.1.41), encoded by peg.1507 and peg.1836.
- H+ + Myristoyl-ACP + Malonyl-acyl-carrierprotein- => CO2 + 3-oxohexadecanoyl-acp + ACP in the cytosol. Tetradecanoyl-[acyl-carrier protein]:malonyl-[acyl-carrier-protein] (EC 2.3.1.41), encoded by peg.1507 and peg.1836.
- H+ + Hexanoyl-ACP + Malonyl-acyl-carrierprotein- => CO2 + 3-oxooctanoyl-acp + ACP in the cytosol. hexanoyl-[acyl-carrier protein]:malonyl-[acyl-carrier-protein] (EC 2.3.1.41), encoded by peg.1507 and peg.1836.
- H+ + Dodecanoyl-ACP + Malonyl-acyl-carrierprotein- => CO2 + 3-oxotetradecanoyl-acp + ACP in the cytosol. dodecanoyl-[acyl-carrier-protein]:malonyl-[acyl-carrier-protein] (EC 2.3.1.41), encoded by peg.1507 and peg.1836.
- H+ + Octanoyl-ACP + Malonyl-acyl-carrierprotein- => CO2 + 3-oxodecanoyl-acp + ACP in the cytosol. Octanoyl-[acyl-carrier protein]:malonyl-[acyl-carrier-protein] (EC 2.3.1.41), encoded by peg.1507 and peg.1836.